# Two-component system - Stutzerimonas stutzeri DSM 10701
KEGG pathway psj02020
Organism: Stutzerimonas stutzeri DSM 10701 (Prokaryotes > Bacteria > other Gammaproteobacteria > Stutzerimonas)
Genes are placed on KEGG's reference pathway by orthology. The organism may not use every step.
Class: Environmental Information Processing > Signal transduction

Interactions and regulation (reference wiring, genes placed by orthology):
Orthophosphate is linked to PSJM300_17535 [phoR] (relation type not given).
PSJM300_17535 [phoR] activates PSJM300_17530 [phoB] by phosphorylation.
Nitrate/Nitrite is linked to PSJM300_10340 [narX] (relation type not given).
PSJM300_10340 [narX] activates PSJM300_10345 [narL] by phosphorylation.
PSJM300_10345 [narL] induces expression of narG, narH, PSJM300_10310 [narJ] and PSJM300_10305 [narI].
Magnesium cation is linked to PSJM300_08815 [phoQ] (relation type not given).
PSJM300_08815 [phoQ] activates PSJM300_08820 [phoP] by phosphorylation.
Polymyxin B is linked to PSJM300_08815 [phoQ] (relation type not given).
Potassium cation is linked to PSJM300_18455 [envZ] (relation type not given).
PSJM300_18455 [envZ] activates ompR by phosphorylation.
PSJM300_12370 [rstB] activates PSJM300_12365 [rstA] by phosphorylation.
PSJM300_12205 [cpxR] induces expression of PSJM300_04785 [degP].
PSJM300_06280 [csrA] induces expression of PSJM300_12390 [barA].
PSJM300_12390 [barA] activates PSJM300_09480 [uvrY]/PSJM300_10140 [uvrY] by phosphorylation.
Copper is linked to PSJM300_10735 [cusS] (relation type not given).
PSJM300_10735 [cusS] activates PSJM300_10730 [cusR] by phosphorylation.
PSJM300_10730 [cusR] induces expression of PSJM300_10645 [cusC], PSJM300_10640 [cusB] and PSJM300_10635 [cusA].
L-Noradrenaline/L-Adrenaline activates PSJM300_09135 [qseC].
PSJM300_09135 [qseC] activates PSJM300_09140 [qseB] by phosphorylation.
PSJM300_09140 [qseB] induces expression of PSJM300_01000 [fliC]/PSJM300_13395 [fliC], fliA/PSJM300_00975 [fliA] and motC/PSJM300_00980 [motA]/PSJM300_17280 [motA].
PSJM300_11465 [tctE] activates PSJM300_11470 [tctD] by phosphorylation.
PSJM300_11470 [tctD] induces expression of PSJM300_11490 [tctA], PSJM300_11485 [tctB] and PSJM300_11480 [tctC].
Nitrogen is linked to PSJM300_17795 [glnL] (relation type not given).
PSJM300_17795 [glnL] activates PSJM300_17800 [glnG] by phosphorylation.
PSJM300_17800 [glnG] induces expression of PSJM300_17780 [glnA]/PSJM300_18625 [glnA]/PSJM300_18635 [glnA].
Succinate/(S)-Malate/L-Aspartate is linked to PSJM300_00545 [dctB]/PSJM300_01110 [dctB] (relation type not given).
PSJM300_00545 [dctB]/PSJM300_01110 [dctB] activates PSJM300_00540 [dctD]/PSJM300_01105 [dctD] by phosphorylation.
PSJM300_00540 [dctD]/PSJM300_01105 [dctD] induces expression of PSJM300_14920 [dctA].
PSJM300_02965 [pilS] activates the complex of PSJM300_02960 [pilR] + PSJM300_03810 [rpoN] by phosphorylation.
The complex of PSJM300_02960 [pilR] + PSJM300_03810 [rpoN] induces expression of PSJM300_03935 [pilA]/PSJM300_03940 [pilA].
PSJM300_18045 [kinB] activates PSJM300_18040 [algB] by phosphorylation.
L-Noradrenaline/L-Adrenaline is linked to PSJM300_09135 [qseC] (relation type not given).
The complex of PSJM300_01675 [pilJ] + PSJM300_01685 [chpA] + PSJM300_01670 [pilI] activates PSJM300_01660 [pilG] and PSJM300_01665 [pilH] by phosphorylation.
The complex of PSJM300_05940 [cheA] + PSJM300_11970 [aer] group (PSJM300_11970 [aer], PSJM300_02315 [mcp], PSJM300_02945 [mcp], PSJM300_03460 [mcp], PSJM300_03510 [mcp], PSJM300_05080 [mcp], PSJM300_05205 [mcp], PSJM300_06580 [mcp], PSJM300_08205 [mcp], PSJM300_09045 [mcp], PSJM300_09100 [mcp], PSJM300_09445 [mcp], PSJM300_09775 [mcp], PSJM300_11060 [mcp], PSJM300_13590 [mcp], PSJM300_13720 [mcp], PSJM300_14390 [mcp], PSJM300_14545 [mcp], PSJM300_16265 [mcp], PSJM300_16300 [mcp], PSJM300_17165 [mcp], PSJM300_17715 [mcp], PSJM300_18810 [mcp], PSJM300_19145 [mcp]) + PSJM300_05965 [cheW]/PSJM300_05970 [cheW] activates PSJM300_05930 [cheY], PSJM300_02020 [cheB]/PSJM300_05945 [cheB]/PSJM300_16220 [cheBR] and PSJM300_06330 [cheV]/PSJM300_08350 [cheV] by phosphorylation.
PSJM300_02020 [cheB]/PSJM300_05945 [cheB]/PSJM300_16220 [cheBR] inhibits PSJM300_11970 [aer] group by demethylation.
PSJM300_02015 [cheR]/PSJM300_06335 [cheR]/PSJM300_16220 [cheBR] activates PSJM300_11970 [aer] group by methylation.
PSJM300_01685 [chpA] activates PSJM300_01690 [chpB] by phosphorylation.
PSJM300_01690 [chpB] inhibits PSJM300_01675 [pilJ] by demethylation.
PSJM300_01680 [pilK] activates PSJM300_01675 [pilJ] by methylation.
Fe-enterobactin is linked to PSJM300_11435 [pfeS] (relation type not given).
PSJM300_11435 [pfeS] activates PSJM300_11430 [pfeR] by phosphorylation.
PSJM300_11430 [pfeR] induces expression of PSJM300_02640 [fepA].
PSJM300_02525 [algZ] activates PSJM300_02530 [algR] by phosphorylation.
PSJM300_06050 [flrA] induces expression of PSJM300_06055 [flrB].
PSJM300_06055 [flrB] activates PSJM300_00905 [flrC]/PSJM300_06060 [flrC] by phosphorylation.
PSJM300_03810 [rpoN] induces expression of PSJM300_06055 [flrB].
PSJM300_03670 [regB] activates PSJM300_03675 [regA] by phosphorylation.
PSJM300_03675 [regA] induces expression of PSJM300_03225 [CYC], PSJM300_04035 [UQCRFS1], PSJM300_04040 [CYTB], PSJM300_04045 [CYC1], PSJM300_03155 [ccoN]/PSJM300_11980 [ccoN]/PSJM300_11995 [ccoN], PSJM300_11985 [ccoO]/PSJM300_12000 [ccoO], PSJM300_12005 [ccoQ], PSJM300_11990 [ccoP]/PSJM300_12010 [ccoP], PSJM300_11745 [cydA] and PSJM300_11740 [cydB].
PSJM300_09465 [two-component system, sensor histidine kinase] activates PSJM300_05850 [hptB] by phosphorylation.
PSJM300_05850 [hptB] activates PSJM300_05845 [hsbR] by phosphorylation.
PSJM300_05845 [hsbR] inhibits PSJM300_05840 [hsbA] by phosphorylation.
PSJM300_05840 [hsbA] inhibits PSJM300_00940 [flgM]/PSJM300_06320 [flgM].
PSJM300_00940 [flgM]/PSJM300_06320 [flgM] inhibits fliA/PSJM300_00975 [fliA].

Genes:
PSJM300_17535: two-component sensor PhoR [K07636; EC 2.7.13.3]
PSJM300_17530: DNA-binding response regulator PhoB [K07657]
PSJM300_09420: OmpA family protein [K02040]
PSJM300_18325: phosphate binding protein [K02040]
PSJM300_08815: two-component sensor PhoQ [K07637; EC 2.7.13.3]
PSJM300_08820: two-component response regulator PhoP [K07660]
PSJM300_18455: osmolarity sensor protein EnvZ [K07638; EC 2.7.13.3]
ompR (PSJM300_18460): osmolarity response regulator [K07659]
PSJM300_12205: DNA-binding response regulator [K07662]
PSJM300_12370: sensor histidine kinase [K07639; EC 2.7.13.3]
PSJM300_12365: two component transcriptional regulator [K07661]
PSJM300_04785: serine protease MucD [K04771; EC 3.4.21.107]
PSJM300_11215: HlyD family secretion protein [K07799]
PSJM300_11210: RND efflux transporter [K07788]
PSJM300_11205: AcrB/AcrD/AcrF family protein [K07789]
PSJM300_10735: sensor protein CopS [K07644; EC 2.7.13.3]
PSJM300_10730: transcriptional activator CopR [K07665]
PSJM300_10645: outer membrane protein [K07796]
PSJM300_10640: CzcB family heavy metal RND efflux membrane fusion protein [K07798]
PSJM300_10635: heavy metal efflux pump CzcA [K07787]
PSJM300_09135: two-component sensor [K07645; EC 2.7.13.3]
PSJM300_09140: two component transcriptional regulator [K07666]
PSJM300_01000: flagellin domain-containing protein [K02406]
PSJM300_13395: A-type flagellin [K02406]
PSJM300_00975: RNA polymerase sigma 28 subunit FliA/WhiG [K02405]
fliA (PSJM300_05925): flagellar biosynthesis sigma factor [K02405]
PSJM300_00980: flagellar motor protein MotA [K02556]
motC (PSJM300_05950): flagellar motor protein [K02556]
PSJM300_17280: flagellar motor protein MotA [K02556]
PSJM300_11465: sensor histidine kinase TctE [K07649; EC 2.7.13.3]
PSJM300_11470: transcriptional regulatory protein TctD [K07774]
PSJM300_11490: hypothetical protein [K07793]
PSJM300_11485: TAT family transporter TctB family subunit [K07794]
PSJM300_11480: tricarboxylate transport protein TctC [K07795]
PSJM300_00465: hypothetical protein [K02259; EC 1.17.99.9]
dnaA (PSJM300_00005): chromosomal replication initiation protein [K02313]
PSJM300_11435: sensory histidine protein kinase, two component [K19609; EC 2.7.13.3]
PSJM300_11430: two component transcriptional regulator [K19610]
PSJM300_02640: outer membrane receptor FepA [K19611]
PSJM300_02525: alginate biosynthesis protein AlgZ/FimS [K08082; EC 2.7.13.3]
PSJM300_02530: alginate biosynthesis regulatory protein AlgR [K08083]
PSJM300_10340: two-component sensor NarX [K07673; EC 2.7.13.3]
PSJM300_10345: two-component response regulator NarL [K07684]
narG (PSJM300_10320): nitrate reductase A subunit alpha [K00370; EC 1.7.5.1, 1.7.99.-]
narH (PSJM300_10315): nitrate reductase A subunit beta [K00371; EC 1.7.5.1, 1.7.99.-]
PSJM300_10305: respiratory nitrate reductase gamma chain [K00374; EC 1.7.5.1, 1.7.99.-]
PSJM300_10310: respiratory nitrate reductase delta chain [K00373]
PSJM300_12390: sensor histidine kinase/response regulator GacS [K07678; EC 2.7.13.3]
PSJM300_09480: two component LuxR family transcriptional regulator [K07689]
PSJM300_10140: DNA-binding response regulator GacA [K07689]
PSJM300_06280: carbon storage regulator [K03563]
glnD (PSJM300_14005): PII uridylyl-transferase [K00990; EC 2.7.7.59]
PSJM300_17795: nitrogen regulation protein NtrB [K07708; EC 2.7.13.3]
PSJM300_17800: two-component response regulator NtrC [K07712]
PSJM300_17780: glutamine synthetase [K01915; EC 6.3.1.2]
PSJM300_18625: putative glutamine synthetase, catalytic region [K01915; EC 6.3.1.2]
PSJM300_18635: glutamate--ammonia ligase [K01915; EC 6.3.1.2]
PSJM300_15230: two-component response regulator [K07713]
PSJM300_09940: acetyl-CoA acetyltransferase [K00626; EC 2.3.1.9]
PSJM300_19085: acetyl-CoA acetyltransferase [K00626; EC 2.3.1.9]
PSJM300_00545: C4 dicarboxylate transport sensor protein [K10125; EC 2.7.13.3]
PSJM300_01110: sensor histidine kinase [K10125; EC 2.7.13.3]
PSJM300_00540: C4 dicarboxylate transport response regulator protein [K10126]
PSJM300_01105: sigma-54 dependent DNA-binding response regulator [K10126]
PSJM300_14920: Sodium:dicarboxylate symporter [K11103]
PSJM300_02965: two-component sensor PilS [K02668; EC 2.7.13.3]
PSJM300_02960: two-component response regulator PilR [K02667]
PSJM300_03810: RNA polymerase factor sigma-54 [K03092]
PSJM300_03935: fimbrial protein pilin: general secretion pathway protein H [K02650]
PSJM300_03940: fimbrial protein pilin: general secretion pathway protein H [K02650]
PSJM300_18045: sensory box histidine kinase [K11383; EC 2.7.13.3]
PSJM300_18040: alginate biosynthesis transcriptional regulatory protein AlgB [K11384]
PSJM300_02015: chemotaxis protein methyltransferase CheR [K00575; EC 2.1.1.80]
PSJM300_06335: chemotaxis protein methyltransferase CheR [K00575; EC 2.1.1.80]
PSJM300_16220: two-component hybrid sensor and regulator [K13924; EC 2.1.1.80, 3.1.1.61]
PSJM300_02315: chemotaxis transducer [K03406]
PSJM300_02945: methyl-accepting chemotaxis transducer for inorganic phosphate CtpL [K03406]
PSJM300_03460: chemotaxis transducer [K03406]
PSJM300_03510: methyl-accepting chemotaxis transducer [K03406]
PSJM300_05080: chemotaxis transducer [K03406]
PSJM300_05205: methyl-accepting chemotaxis protein [K03406]
PSJM300_06580: methyl-accepting chemotaxis transducer [K03406]
PSJM300_08205: methyl-accepting chemotaxis sensory transducer [K03406]
PSJM300_09045: methyl-accepting chemotaxis sensory transducer [K03406]
PSJM300_09100: methyl-accepting chemotaxis protein [K03406]
PSJM300_09445: chemotaxis transducer [K03406]
PSJM300_09775: methyl-accepting chemotaxis protein [K03406]
PSJM300_11060: methyl-accepting chemotaxis protein [K03406]
PSJM300_13590: methyl-accepting chemotaxis protein [K03406]
PSJM300_13720: methyl-accepting chemotaxis transducer [K03406]
PSJM300_14390: methyl-accepting chemotaxis transducer [K03406]
PSJM300_14545: methyl-accepting chemotaxis protein [K03406]
PSJM300_16265: chemotactic transducer PctA [K03406]
PSJM300_16300: methyl-accepting chemotaxis sensory transducer [K03406]
PSJM300_17165: methyl-accepting chemotaxis transducer/sensory box protein [K03406]
PSJM300_17715: methyl-accepting chemotaxis protein [K03406]
PSJM300_18810: chemotaxis transducer [K03406]
PSJM300_19145: methyl-accepting chemotaxis sensory transducer [K03406]
PSJM300_11970: aerotaxis receptor Aer-2 [K03776]
PSJM300_05965: CheW domain-containing protein [K03408]
PSJM300_05970: chemotaxis protein CheW [K03408]
PSJM300_05940: chemotaxis histidine kinase CheA [K03407; EC 2.7.13.3]
PSJM300_05930: two-component response regulator CheY [K03413]
PSJM300_02020: protein-glutamate methylesterase [K03412; EC 3.1.1.61, 3.5.1.44]
PSJM300_05945: chemotaxis-specific protein-glutamate methyltransferase [K03412; EC 3.1.1.61, 3.5.1.44]
PSJM300_06330: chemotaxis protein CheV [K03415]
PSJM300_08350: chemotaxis protein CheV [K03415]
PSJM300_01680: methyltransferase PilK [K02661]
PSJM300_01675: twitching motility protein PilJ [K02660]
PSJM300_01670: twitching motility protein PilI [K02659]
PSJM300_01685: component of chemotactic signal transduction system [K06596]
PSJM300_01660: response regulator receiver protein [K02657]
PSJM300_01665: type IV pilus response regulator PilH [K02658]
PSJM300_01690: methylesterase [K06597]
PSJM300_01695: chemotaxis protein [K06598]
PSJM300_00535: C4 dicarboxylate binding protein [K11688]
PSJM300_00635: extracellular solute-binding protein [K11688]
PSJM300_01180: TRAP-type mannitol/chloroaromatic compound transport system, periplasmic component [K11688]
PSJM300_06635: C4-dicarboxylate-binding periplasmic protein [K11688]
PSJM300_06655: c4-dicarboxylate-binding protein [K11688]
PSJM300_09360: putative ABC transporter periplasmic solute-binding protein [K11688]
PSJM300_09985: TRAP dicarboxylate transporter subunit DctP [K11688]
PSJM300_10095: TRAP dicarboxylate transporter subunit DctP [K11688]
PSJM300_11195: c4-dicarboxylate-binding protein [K11688]
PSJM300_16195: c4-dicarboxylate-binding protein [K11688]
PSJM300_18785: TRAP-type C4-dicarboxylate transport system, periplasmic component [K11688]
PSJM300_00530: putative dicarboxylate transporter [K11689]
PSJM300_00630: tripartite ATP-independent periplasmic transporter DctQ [K11689]
PSJM300_09350: hypothetical protein [K11689]
PSJM300_09990: tripartite ATP-independent periplasmic transporter DctQ [K11689]
PSJM300_10100: TRAP-type transport system small permease [K11689]
PSJM300_18790: TRAP-type C4-dicarboxylate transport system, small permease component [K11689]
PSJM300_00525: C4-dicarboxylate transporter [K11690]
PSJM300_00625: C4 dicarboxylate transporter permease [K11690]
PSJM300_09355: hypothetical protein [K11690]
PSJM300_09995: TRAP dicarboxylate transporter subunit DctM [K11690]
PSJM300_10105: TRAP dicarboxylate transporter subunit DctM [K11690]
PSJM300_18795: TRAP-type C4-dicarboxylate transport system, large permease component [K11690]
PSJM300_06050: transcriptional regulator FleQ [K10941]
PSJM300_06055: sensory box histidine kinase FleS [K10942; EC 2.7.13.3]
PSJM300_00905: two component, sigma54 specific, Fis family transcriptional regulator [K10943]
PSJM300_06060: sigma-54 dependent transcriptional regulator/response regulator FleR [K10943]
PSJM300_03385: DNA-binding transcriptional dual regulator Crp [K10914]
PSJM300_03670: two-component sensor [K15011; EC 2.7.13.3]
PSJM300_03675: two-component response regulator [K15012]
PSJM300_04035: ubiquinol-cytochrome c reductase, iron-sulfur subunit [K00411; EC 7.1.1.8]
PSJM300_04040: ubiquinol--cytochrome c reductase, cytochrome b [K00412]
PSJM300_04045: ubiquinol--cytochrome c reductase, cytochrome c1 [K00413]
PSJM300_03225: cytochrome c-551 [K08738]
PSJM300_03155: cbb3-type cytochrome c oxidase subunit I [K00404; EC 7.1.1.9]
PSJM300_11980: cytochrome c oxidase, cbb3-type subunit I [K00404; EC 7.1.1.9]
PSJM300_11995: cbb3-type cytochrome c oxidase subunit I [K00404; EC 7.1.1.9]
PSJM300_11985: cbb3-type cytochrome c oxidase subunit II [K00405]
PSJM300_12000: cbb3-type cytochrome c oxidase subunit II [K00405]
PSJM300_12005: putative cytochrome c oxidase subunit [K00407]
PSJM300_11990: cytochrome c oxidase, cbb3-type subunit III [K00406]
PSJM300_12010: cytochrome c oxidase, cbb3-type subunit III [K00406]
PSJM300_11745: cytochrome d ubiquinol oxidase subunit I [K00425; EC 7.1.1.7]
PSJM300_11740: cytochrome d ubiquinol oxidase, subunit II [K00426; EC 7.1.1.7]
PSJM300_02240: outer membrane efflux protein TolC [K12340]
PSJM300_08305: capsular polysaccharide biosynthesis protein [K01991]
PSJM300_08335: low molecular weight phosphotyrosine protein phosphatase family protein [K25307; EC 3.1.3.48]
PSJM300_12680: protein tyrosine phosphatase [K25307; EC 3.1.3.48]
PSJM300_06900: tyrosine-protein kinase [K16692; EC 2.7.10.3]
PSJM300_08330: tyrosine-protein kinase [K16692; EC 2.7.10.3]
PSJM300_08065: UDP-N-acetylglucosamine 2-epimerase [K01791; EC 5.1.3.14]
PSJM300_08070: UDP-N-acetyl-D-mannosamine dehydrogenase [K02472; EC 1.1.1.336]
PSJM300_05285: hypothetical protein [K01179; EC 3.2.1.4]
PSJM300_05415: cellulase [K01179; EC 3.2.1.4]
PSJM300_05430: hypothetical protein [K01179; EC 3.2.1.4]
PSJM300_08325: endoglucanase [K01179; EC 3.2.1.4]
PSJM300_08835: hypothetical protein [K01179; EC 3.2.1.4]
PSJM300_18925: ECF subfamily RNA polymerase sigma-70 factor [K23514]
PSJM300_18920: transmembrane sensor [K07165]
PSJM300_09465: two-component sensor [K20975; EC 2.7.13.3]
PSJM300_05850: Hpt domain-containing protein [K20976]
PSJM300_05845: two-component response regulator [K20977]
PSJM300_05840: anti-sigma F factor antagonist [K20978]
PSJM300_00940: anti-sigma-28 factor, FlgM family protein [K02398]
PSJM300_06320: negative regulator of flagellin synthesis FlgM [K02398]
